Terpenoid backbone biosynthesis in Salmonella typhimurium (strain SL1344)
Subsystem of Path2Models BMID000000140711, a genome-scale metabolic model of Salmonella typhimurium (strain SL1344). It holds 16 reactions and 23 genes.
The model assigns no subsystems; reactions are grouped by the KEGG pathway of their KEGG reaction, so a group may be only a fragment of its pathway. Arrows are two-way because the pipeline did not curate directions.

1. Acetyl-CoA:acetyl-CoA C-acetyltransferase (MNXR341_i), EC 2.3.1.16, 2.3.1.9
   CoA + acetoacetyl-CoA(4-) <=> 2 acetyl-CoA(4-)  (intracellular)
   Genes: SL1344_2997

2. 1-Deoxy-D-xylulose-5-phosphate pyruvate-lyase (carboxylating) (MNXR1819_i), EC 2.2.1.7
   H(+) + pyruvate + D-glyceraldehyde 3-phosphate <=> CO(2) + 1-deoxy-D-xylulose 5-phosphate(2-)  (intracellular)
   Genes: SL1344_0416 or MetaCyc_GH9O_3154_MONOMER

3. 1-Deoxy-D-xylulose-5-phosphate isomeroreductase (MNXR1818_i), EC 1.1.1.267
   H(+) + NADPH + 1-deoxy-D-xylulose 5-phosphate(2-) <=> 2-C-methyl-D-erythritol 4-phosphate(2-) + NADP(+)  (intracellular)
   Genes: SL1344_0221 or MetaCyc_GH9O_281_MONOMER

4. CTP: 2-C-Methyl-D-erythritol 4-phosphate cytidylyltransferase (MNXR3483_i), EC 2.7.7.60
   H(+) + diphosphate(3-) + 4-CDP-2-C-methyl-D-erythritol(2-) <=> H(+) + 2-C-methyl-D-erythritol 4-phosphate(2-) + CTP(3-)  (intracellular)
   Genes: SL1344_2909 or MetaCyc_GH9O_3635_MONOMER

5. dimethyallyl diphosphate:NADP+ oxidoreductase (MNXR57608_i), EC 1.17.1.2
   Dimethylallyl diphosphate + H2O + NADP(+) <=> H(+) + NADPH + 1-hydroxy-2-methyl-2-(E)-butenyl 4-diphosphate  (intracellular)
   Genes: SL1344_0050 or MetaCyc_GH9O_58_MONOMER

6. (E)-4-hydroxy-3-methylbut-2-en-1-yl-diphosphate:oxidized ferredoxin oxidoreductase (hydrating) (MNXR57061_i), EC 1.17.7.1
   H(+) + 2-C-methyl-D-erythritol 2,4-cyclic diphosphate(2-) + 2 reduced ferredoxin <=> 2 oxidized ferredoxin + H2O + 1-hydroxy-2-methyl-2-(E)-butenyl 4-diphosphate  (intracellular)
   Genes: SL1344_2485 or MetaCyc_GH9O_415_MONOMER

7. R08210 (MNXR55241_i), EC 1.17.1.2
   Dimethylallyl diphosphate + H2O + NAD(+) <=> H(+) + NADH(2-) + 1-hydroxy-2-methyl-2-(E)-butenyl 4-diphosphate  (intracellular)
   Genes: SL1344_0050

8. isopentenyl-diphosphate:NAD(P)+ oxidoreductase (MNXR57060_i), EC 1.17.1.2
   H2O + NADP(+) + Isopentenyl diphosphate <=> H(+) + NADPH + 1-hydroxy-2-methyl-2-(E)-butenyl 4-diphosphate  (intracellular)
   Genes: SL1344_0050 or MetaCyc_GH9O_58_MONOMER

9. isopentenyl-diphosphate:NAD+ oxidoreductase (MNXR55660_i), EC 1.17.1.2
   H2O + NAD(+) + Isopentenyl diphosphate <=> H(+) + NADH(2-) + 1-hydroxy-2-methyl-2-(E)-butenyl 4-diphosphate  (intracellular)
   Genes: SL1344_0050

10. ATP:4-(Cytidine 5'-diphospho)-2-C-methyl-D-erythritol 2-phosphotransferase (MNXR1102_i), EC 2.7.1.148
   H(+) + 4-CDP-2-C-methyl-D-erythritol 2-phosphate + ADP <=> 4-CDP-2-C-methyl-D-erythritol(2-) + ATP  (intracellular)
   Genes: SL1344_1707 or MetaCyc_GH9O_1447_MONOMER

11. 2-Phospho-4-(cytidine 5'-diphospho)-2-C-methyl-D-erythritol CMP-lyase (cyclizing) (MNXR3474_i), EC 4.6.1.12
   4-CDP-2-C-methyl-D-erythritol 2-phosphate <=> 2-C-methyl-D-erythritol 2,4-cyclic diphosphate(2-) + CMP  (intracellular)
   Genes: SL1344_2908 or MetaCyc_GH9O_3634_MONOMER

12. Isopentenyl-diphosphate delta3-delta2-isomerase (MNXR55657_i), EC 5.3.3.2
   Dimethylallyl diphosphate <=> Isopentenyl diphosphate  (intracellular)
   Genes: SL1344_3015 or MetaCyc_GH9O_3776_MONOMER

13. GPPSYN-RXN (MNXR55238_i), EC 2.5.1.1, 2.5.1.10, 2.5.1.29
   Dimethylallyl diphosphate + Isopentenyl diphosphate <=> Geranyl diphosphate + diphosphate(3-)  (intracellular)
   Genes: SL1344_0417 or MetaCyc_GH9O_3153_MONOMER

14. Geranyl-diphosphate:isopentenyl-diphosphate geranyltrans-transferase (MNXR55607_i), EC 2.5.1.1, 2.5.1.10, 2.5.1.29
   Geranyl diphosphate + Isopentenyl diphosphate <=> diphosphate(3-) + Farnesyl diphosphate  (intracellular)
   Genes: SL1344_0417 or MetaCyc_GH9O_3153_MONOMER

15. (2E,6E)-farnesyl-diphosphate:isopentenyl-diphosphate cistransferase (adding 8 isopentenyl units) (MNXR55990_i), EC 2.5.1.31
   Farnesyl diphosphate + 8 Isopentenyl diphosphate <=> 8 diphosphate(3-) + Undecaprenyl diphosphate  (intracellular)
   Genes: SL1344_0222 or MetaCyc_GH9O_283_MONOMER

16. (2E,6E)-farnesyl-diphosphate:isopentenyl-diphosphate farnesyltranstransferase (adding 5 isopentenyl units) (MNXR55805_i), EC 2.5.1.90
   Farnesyl diphosphate + 5 Isopentenyl diphosphate <=> 5 diphosphate(3-) + all-trans-Octaprenyl diphosphate  (intracellular)
   Genes: SL1344_3277 or MetaCyc_GH9O_4112_MONOMER

Genes: SL1344_2997, SL1344_0416, MetaCyc_GH9O_3154_MONOMER, SL1344_0221, MetaCyc_GH9O_281_MONOMER, SL1344_2909, MetaCyc_GH9O_3635_MONOMER, SL1344_1707, MetaCyc_GH9O_1447_MONOMER, SL1344_2908, MetaCyc_GH9O_3634_MONOMER, SL1344_2485, MetaCyc_GH9O_415_MONOMER, SL1344_0050, MetaCyc_GH9O_58_MONOMER, SL1344_3015, MetaCyc_GH9O_3776_MONOMER, SL1344_0417, MetaCyc_GH9O_3153_MONOMER, SL1344_0222, MetaCyc_GH9O_283_MONOMER, SL1344_3277, MetaCyc_GH9O_4112_MONOMER